Faecalibacterium prausnitzii A2-165 (manuelgloeckler/ncmw), a genome-scale metabolic model of Faecalibacterium prausnitzii: subsystems with one or two reactions

Glucose Exchange
- D-Glucose_C6H12O6 [boundary] → D-Glucose_C6H12O6 [extraorganism]. D-glucoseMaltotriose transport via diffusion (extracellular to periplasm) irreversible, no gene assigned.

Biomass
- 40 ATP_C10H16N5O13P3 [cytosol] + 40 H2O_H2O [cytosol] + 0.011843 Ammonium_H3N [cytosol] + 0.1537 L-Methionine_C5H11NO2S [cytosol] + 0.4232 L-Valine_C5H11NO2 [cytosol] + 0.2905 L-Isoleucine_C6H13NO2 [cytosol] + 0.404 L-Leucine_C6H13NO2 [cytosol] + 0.2537 L-Threonine_C4H9NO3 [cytosol] + 0.2211 L-Proline_C5H9NO2 [cytosol] + 0.5137 L-Alanine_C3H7NO2 [cytosol] + 0.2158 L-Serine_C3H7NO3 [cytosol] + 0.2411 L-Asparagine_C4H8N2O3 [cytosol] + 0.09158 L-Cysteine_C3H7NO2S [cytosol] + 0.6126 Glycine_C2H5NO2 [cytosol] + 0.001831 NAD+_C21H27N7O14P2 [cytosol] + 0.000447 NADP+_C21H28N7O17P3 [cytosol] + 0.2411 L-Aspartate_C4H7NO4 [cytosol] + 0.2632 L-Glutamate_C5H9NO4 [cytosol] + 0.2632 L-Glutamine_C5H10N2O3 [cytosol] + 0.2958 L-Arginine_C6H14N4O2 [cytosol] + 0.3432 L-Lysine_C6H14N2O2 [cytosol] + 0.1759 L-Phenylalanine_C9H11NO2 [cytosol] + 0.1379 L-Tyrosine_C9H11NO3 [cytosol] + 0.000223 10-Formyltetrahydrofolate_C20H23N7O7 [cytosol] + 0.1441 UTP_C9H15N2O15P3 [cytosol] + 0.1335 CTP_C9H16N3O14P3 [cytosol] + 0.02702 dCTP_C9H16N3O13P3 [cytosol] + 0.000223 5,10-Methylenetetrahydrofolate_C20H23N7O6 [cytosol] + 0.2151 GTP_C10H16N5O14P3 [cytosol] + 0.02702 dGTP_C10H16N5O13P3 [cytosol] + 0.02617 dATP_C10H16N5O12P3 [cytosol] + 0.124 Crosslinked peptideglycan_C203H318N28O87P2 [cytosol] + 0.02617 dTTP_C10H17N2O14P3 [cytosol] + 0.09474 L-Histidine_C6H9N3O2 [cytosol] + 0.05684 L-Tryptophan_C11H12N2O2 [cytosol] + 0.1294 capsular polysaccharide linkage unit, LPL specific_C30H59O32P1 [cytosol] → Biomass [boundary] + 40 ADP_C10H15N5O10P2 [cytosol] + 40 H+ [cytosol] + 40 Phosphate_H3O4P [cytosol] + 0.7739 Diphosphate_H4O7P2 [cytosol]. Biomass, no gene assigned.

Biomass1
- ATP_C10H16N5O13P3 + H2O_H2O → ADP_C10H15N5O10P2 + H+ + Phosphate_H3O4P in the cytosol. ATP maintenance requirement (EC 3.6.1.15, 3.6.1.3, 3.6.1.5), no gene assigned.

Glucose Transporter
- D-Glucose_C6H12O6 [extraorganism] + H+ [extraorganism] → H+ [cytosol] + D-Glucose_C6H12O6 [cytosol]. D-glucose transport via PEP:Pyr PTS (periplasm), no gene assigned.

Glcucose Transporter
- D-Glucose_C6H12O6 [extraorganism] + ATP_C10H16N5O13P3 [cytosol] + H2O_H2O [cytosol] → ADP_C10H15N5O10P2 [cytosol] + H+ [cytosol] + Phosphate_H3O4P [cytosol] + D-Glucose_C6H12O6 [cytosol]. D-glucose transport via ABC system (periplasm) (EC 3.6.3.17), encoded by FAEPRAA2165_01139 and FAEPRAA2165_01137 and FAEPRAA2165_01138 and FAEPRAA2165_01139.

Riboflavin Metabolism
- ATP_C10H16N5O13P3 + Riboflavin_C17H20N4O6 → ADP_C10H15N5O10P2 + H+ + FMN_C17H21N4O9P in the cytosol. riboflavin kinase (EC 2.7.1.26), encoded by FAEPRAA2165_01841.

Biotin Metabolism
- H2O_H2O + 5'-Deoxyadenosine_C10H13N5O3 → Adenine_C5H5N5 + 5'-deoxyribose_C5H10O4 in the cytosol. 5'-deoxyadenosine nuclosidase, encoded by FAEPRAA2165_02641.
- ATP_C10H16N5O13P3 [cytosol] + H2O_H2O [cytosol] + Biotin_C10H15N2O3S [extraorganism] → ADP_C10H15N5O10P2 [cytosol] + H+ [cytosol] + Phosphate_H3O4P [cytosol] + Biotin_C10H15N2O3S [cytosol]. Biotin ABC, encoded by FAEPRAA2165_02922.

Biosynthesis of siderophore group nonribosomal peptides
- ATP_C10H16N5O13P3 [cytosol] + H2O_H2O [cytosol] + ferric 2,3-dihydroxybenzoylserine_C10H10NO6Fe [extraorganism] → ADP_C10H15N5O10P2 [cytosol] + H+ [cytosol] + Phosphate_H3O4P [cytosol] + ferric 2,3-dihydroxybenzoylserine_C10H10NO6Fe [cytosol]. ferric 2,3-dihydroxybenzoylserine transport via ABC system (periplasm), encoded by FAEPRAA2165_01461 and FAEPRAA2165_02911 and FAEPRAA2165_03107 and FAEPRAA2165_01462 and FAEPRAA2165_01463 and FAEPRAA2165_02910 and FAEPRAA2165_03110 and FAEPRAA2165_01464 and FAEPRAA2165_03108.
- ferric 2,3-dihydroxybenzoylserine_C10H10NO6Fe → 2,3-dihydroxybenzoylserine_C10H10NO6 + Fe3+_Fe in the cytosol. release of Fe(III) from ferric 2,3-dihydroxybenzoylserine, encoded by FAEPRAA2165_01461 and FAEPRAA2165_02911 and FAEPRAA2165_03107 and FAEPRAA2165_01462 and FAEPRAA2165_01463 and FAEPRAA2165_02910 and FAEPRAA2165_03110 and FAEPRAA2165_01464 and FAEPRAA2165_03108.

Enterochelin
- ATP_C10H16N5O13P3 [cytosol] + H2O_H2O [cytosol] + Fe-enterobactin_C30H27FeN3O15 [extraorganism] → ADP_C10H15N5O10P2 [cytosol] + H+ [cytosol] + Phosphate_H3O4P [cytosol] + Fe-enterobactin_C30H27FeN3O15 [cytosol]. Fe-enterobactin transport via ABC system (periplasm) (EC 3.6.3.34), encoded by FAEPRAA2165_01461 and FAEPRAA2165_02911 and FAEPRAA2165_03107 and FAEPRAA2165_01462 and FAEPRAA2165_01463 and FAEPRAA2165_02910 and FAEPRAA2165_03110 and FAEPRAA2165_01464 and FAEPRAA2165_03108.

Allose/Exchange
- D-Allose_C6H12O6 [boundary] ⇌ D-Allose_C6H12O6 [extraorganism]. Allose transport via diffusion (extracellular to periplasm), no gene assigned.

Allose
- D-Allose 6-phosphate_C6H13O9P ⇌ Allulose 6-phosphate_C6H11O9P in the cytosol. Allose 6-phosphate isomerase (EC 5.3.1.6), encoded by FAEPRAA2165_01115.

Dehydro-D-gluconate
- H+ + NADPH_C21H30N7O17P3 + 5-Dehydro-D-gluconate_C6H10O7 ⇌ NADP+_C21H28N7O17P3 + D-Gluconate_C6H12O7 in the cytosol. 5-dehydro-D-gluconate reductase (EC 1.1.1, 1.1.1.69), encoded by FAEPRAA2165_01091.

Dehydro-D-gluconate/Exchange
- 5-Dehydro-D-gluconate_C6H10O7 [boundary] ⇌ 5-Dehydro-D-gluconate_C6H10O7 [extraorganism]. 5-Dehydro-D-gluconate transport via diffusion (extracellular to periplasm), no gene assigned.

Trehalose
- Phosphoenolpyruvate_C3H5O6P [cytosol] + Trehalose_C12H22O11 [extraorganism] → Pyruvate_C3H4O3 [cytosol] + alpha,alpha'-Trehalose 6-phosphate_C12H23O14P [cytosol]. trehalose transport via PEP:Pyr PTS (periplasm) (EC 2.7.1.69), encoded by FAEPRAA2165_00657.

Trehalose/Exchange
- Trehalose_C12H22O11 [boundary] ⇌ Trehalose_C12H22O11 [extraorganism]. trehalose transport via diffusion (extracellular to periplasm), no gene assigned.

Sucrose
- H2O_H2O + Sucrose 6-phosphate_C12H21O14P → D-Glucose 6-phosphate_C6H13O9P + D-Fructose_C6H12O6 in the cytosol. beta-fructofuranosidase (EC 3.2.1.26), encoded by FAEPRAA2165_02761.

Sucrose/Exchange
- Sucrose_C12H22O11 [boundary] ⇌ Sucrose_C12H22O11 [extraorganism]. sucrose transport transport via diffusion (extracellular to periplasm), no gene assigned.

Fructose and Mantose/Exchange
- D-Fructose_C6H12O6 [boundary] → D-Fructose_C6H12O6 [extraorganism]. D-fructose transport via diffusion (extracellular to periplasm), no gene assigned. Closed in the default model.
- D-Mannose_C6H12O6 [boundary] → D-Mannose_C6H12O6 [extraorganism]. D-mannose transport via diffusion (extracellular to periplasm), no gene assigned. Closed in the default model.

Psicoselysine
- H+ [extraorganism] + psicoselysine_C12H25N2O7 [extraorganism] → H+ [cytosol] + psicoselysine_C12H25N2O7 [cytosol]. psicoselysine transport via proton symport (periplasm), encoded by FAEPRAA2165_01096.

Psicoselysine/Exchange
- psicoselysine_C12H25N2O7 [boundary] ⇌ psicoselysine_C12H25N2O7 [extraorganism]. psicoselysine transporter via diffusion (extracellular), no gene assigned.

Galactitol
- D-Galactonate_C6H12O7 → H2O_H2O + 2-Dehydro-3-deoxy-D-galactonate_C6H10O6 in the cytosol. galactonate dehydratase (EC 4.2.1.140, 4.2.1.6), encoded by FAEPRAA2165_01782.
- ATP_C10H16N5O13P3 + D-Tagatose 6-phosphate_C6H13O9P → ADP_C10H15N5O10P2 + H+ + D-Tagatose 1,6-biphosphate_C6H14O12P2 in the cytosol. Phosphofructokinase (EC 2.7.1.11, 2.7.1.144, 2.7.1.56), encoded by FAEPRAA2165_02475 and FAEPRAA2165_02477 and FAEPRAA2165_03485.

Galactitol/Exchange
- Galactitol_C6H14O6 [boundary] ⇌ Galactitol_C6H14O6 [extraorganism]. Galactitol transport via diffusion (extracellular to periplasm), no gene assigned.

D-Galactose/Exchange
- D-Galactose_C6H12O6 [boundary] → D-Galactose_C6H12O6 [extraorganism]. D-galactose transport via diffusion (extracellular to periplasm), no gene assigned. Closed in the default model.

Lactose/Exchange
- Lactose_C12H22O11 [boundary] → Lactose_C12H22O11 [extraorganism]. Lactose transport via diffusion (extracellular to periplasm), no gene assigned. Closed in the default model.

Lactose
- ATP_C10H16N5O13P3 [cytosol] + H2O_H2O [cytosol] + Lactose_C12H22O11 [extraorganism] → ADP_C10H15N5O10P2 [cytosol] + H+ [cytosol] + Phosphate_H3O4P [cytosol] + Lactose_C12H22O11 [cytosol]. Lactose transport via PEP:Pyr PTS, encoded by FAEPRAA2165_03093.
- H2O_H2O + Lactose_C12H22O11 → D-Glucose_C6H12O6 + D-Galactose_C6H12O6 in the cytosol. b-galactosidase (EC 3.2.1.108, 3.2.1.23), encoded by FAEPRAA2165_00636 and FAEPRAA2165_00804 and FAEPRAA2165_02254.

Salicin/Exchange
- Salicin_C13H18O7 [boundary] ⇌ Salicin_C13H18O7 [extraorganism]. Salicin exchange, encoded by FAEPRAA2165_00657.

Melibiose/Exchange
- Melibiose_C12H22O11 [boundary] → Melibiose_C12H22O11 [extraorganism]. melibiose transport via diffusion (extracellular to periplasm), no gene assigned. Closed in the default model.

Glycerol
- ATP_C10H16N5O13P3 [cytosol] + H2O_H2O [cytosol] + Glycerol 3-phosphate_C3H9O6P [extraorganism] → ADP_C10H15N5O10P2 [cytosol] + H+ [cytosol] + Phosphate_H3O4P [cytosol] + Glycerol 3-phosphate_C3H9O6P [cytosol]. sn-Glycerol 3-phosphate transport via ABC system (periplasm) (EC 3.6.3.20), encoded by FAEPRAA2165_00738 and FAEPRAA2165_03113.

tungstate
- ATP_C10H16N5O13P3 [cytosol] + H2O_H2O [cytosol] + tungstate_O4W1 [extraorganism] → ADP_C10H15N5O10P2 [cytosol] + H+ [cytosol] + Phosphate_H3O4P [cytosol] + tungstate_O4W1 [cytosol]. tungstate transport via ABC system (periplasm) (EC 3.6.3.55), encoded by FAEPRAA2165_01260 and FAEPRAA2165_01258 and FAEPRAA2165_01259.

tungstate/Exchange
- tungstate_O4W1 [boundary] ⇌ tungstate_O4W1 [extraorganism]. tungstate transport via diffusion (extracellular to periplasm), no gene assigned.

Fe(III)dicitrate
- ATP_C10H16N5O13P3 [cytosol] + H2O_H2O [cytosol] + Fe(III)dicitrate_C12H10FeO14 [extraorganism] → ADP_C10H15N5O10P2 [cytosol] + H+ [cytosol] + Phosphate_H3O4P [cytosol] + 2 Citrate_C6H8O7 [cytosol] + Fe3+_Fe [cytosol]. iron transport from ferric-dicitrate via ABC system (periplasm), encoded by FAEPRAA2165_01461 and FAEPRAA2165_02911 and FAEPRAA2165_03107 and FAEPRAA2165_01462 and FAEPRAA2165_01463 and FAEPRAA2165_02910 and FAEPRAA2165_03110 and FAEPRAA2165_01464 and FAEPRAA2165_03108.

Fe+3/Exchange
- Fe3+_Fe [boundary] ⇌ Fe3+_Fe [extraorganism]. iron (III) transport via diffusion (extracellular to periplasm), no gene assigned.

Fe+2/Exchange
- Fe2+_Fe [boundary] ⇌ Fe2+_Fe [extraorganism]. iron (II) transport via diffusion (extracellular to periplasm), no gene assigned.

Mercury
- ATP_C10H16N5O13P3 [cytosol] + H2O_H2O [cytosol] + Hg2+_Hg [cytosol] → ADP_C10H15N5O10P2 [cytosol] + H+ [cytosol] + Phosphate_H3O4P [cytosol] + Hg2+_Hg [extraorganism]. Mercury (Hg+2) ABC transporter (periplasm), encoded by FAEPRAA2165_00119 and FAEPRAA2165_03256.

Mercury/Exchange
- Hg2+_Hg [boundary] ⇌ Hg2+_Hg [extraorganism]. mercury (Hg+2) transport via diffusion (extracellular to periplasm), no gene assigned.

manganese
- Mn2+ [extraorganism] → Mn2+ [cytosol]. manganese transport in via permease (no H+), encoded by FAEPRAA2165_00777 and FAEPRAA2165_02238.

manganese/Exchange
- Mn2+ [boundary] ⇌ Mn2+ [extraorganism]. Manganese (Mn+2) transport via diffusion (extracellular to periplasm), no gene assigned.

molybdate
- ATP_C10H16N5O13P3 [cytosol] + H2O_H2O [cytosol] + Molybdate [extraorganism] → ADP_C10H15N5O10P2 [cytosol] + H+ [cytosol] + Phosphate_H3O4P [cytosol] + Molybdate [cytosol]. molybdate transport via ABC system (periplasm) (EC 3.6.3.29), encoded by FAEPRAA2165_01260 and FAEPRAA2165_01258 and FAEPRAA2165_01259.

nickel
- ATP_C10H16N5O13P3 [cytosol] + H2O_H2O [cytosol] + nickel [extraorganism] → ADP_C10H15N5O10P2 [cytosol] + H+ [cytosol] + Phosphate_H3O4P [cytosol] + nickel [cytosol]. nickel transport via ABC system (uptake, periplasm) (EC 3.6.3.24), encoded by FAEPRAA2165_03229 and FAEPRAA2165_03228 and FAEPRAA2165_03227 and FAEPRAA2165_03226 and FAEPRAA2165_01278 and FAEPRAA2165_02789 and FAEPRAA2165_02790 and FAEPRAA2165_02948 and FAEPRAA2165_01277 and FAEPRAA2165_02788 and FAEPRAA2165_02949.
- ATP_C10H16N5O13P3 [cytosol] + H2O_H2O [cytosol] + nickel [cytosol] → ADP_C10H15N5O10P2 [cytosol] + H+ [cytosol] + Phosphate_H3O4P [cytosol] + nickel [extraorganism]. Nickle (Ni+2) ABC transporter (periplasm) (EC 3.6.3.24), encoded by FAEPRAA2165_00119 and FAEPRAA2165_03256.

zinc
- ATP_C10H16N5O13P3 [cytosol] + H2O_H2O [cytosol] + Zinc_Zn [cytosol] → ADP_C10H15N5O10P2 [cytosol] + H+ [cytosol] + Phosphate_H3O4P [cytosol] + Zinc_Zn [extraorganism]. Zinc (Zn+2) ABC transporter (periplasm) (EC 3.6.3.5), encoded by FAEPRAA2165_00119 and FAEPRAA2165_03256.
- Zinc_Zn [extraorganism] → Zinc_Zn [cytosol]. zinc transport in via permease (no H+), encoded by FAEPRAA2165_00777 and FAEPRAA2165_02238.

zinc/Exchange
- Zinc_Zn [boundary] ⇌ Zinc_Zn [extraorganism]. zinc (Zn+2) transport via diffusion (extracellular to periplasm), no gene assigned.

calcium
- Sodium_Na [extraorganism] + Calcium_Ca [cytosol] ⇌ Sodium_Na [cytosol] + Calcium_Ca [extraorganism]. calcium / sodium antiporter (1:1), encoded by FAEPRAA2165_01854.
- Calcium_Ca [boundary] ⇌ Calcium_Ca [extraorganism]. calcium (Ca+2) transport via diffusion (extracellular to periplasm) (EC 3.6.3.8), encoded by FAEPRAA2165_01854.

Na/Exchange
- Sodium_Na [extraorganism] ⇌ Sodium_Na [boundary]. sodium transport via diffusion (extracellular to periplasm), no gene assigned.

Copper/Exchange
- Cu2+_Cu [boundary] ⇌ Cu2+_Cu [extraorganism]. copper (Cu+2) transport via diffusion (extracellular to periplasm), no gene assigned.

Cadmium
- ATP_C10H16N5O13P3 [cytosol] + H2O_H2O [cytosol] + Cadmium_Cd [cytosol] → ADP_C10H15N5O10P2 [cytosol] + H+ [cytosol] + Phosphate_H3O4P [cytosol] + Cadmium_Cd [extraorganism]. Cadmium (Cd+2) ABC transporter (periplasm) (EC 3.6.3.3, 3.6.3.46), encoded by FAEPRAA2165_00119 and FAEPRAA2165_03256.
- Cadmium_Cd [extraorganism] → Cadmium_Cd [cytosol]. cadmium (+2) transport in via permease (no H+), encoded by FAEPRAA2165_00777 and FAEPRAA2165_02238.

Cadmium/Exchange
- Cadmium_Cd [boundary] ⇌ Cadmium_Cd [extraorganism]. cadmium (Cd+2) transport via diffusion (extracellular to periplasm), no gene assigned.

Cobalt/Exchange
- Co2+_Co [boundary] ⇌ Co2+_Co [extraorganism]. cobalt (Co+2) transport via diffusion (extracellular to periplasm), no gene assigned.

Phosphonate/Exchange
- Phosphonate_H3O3P [boundary] ⇌ Phosphonate_H3O3P [extraorganism]. Phosphonate transport via diffusion (extracellular to periplasm), no gene assigned.

uracil
- H+ [extraorganism] + Uracil_C4H4N2O2 [extraorganism] → H+ [cytosol] + Uracil_C4H4N2O2 [cytosol]. uracil transport in via proton symport (periplasm), encoded by FAEPRAA2165_01640 and FAEPRAA2165_01586. Closed in the default model.

uracil/Exchange
- Uracil_C4H4N2O2 [boundary] → Uracil_C4H4N2O2 [extraorganism]. uracil transport via diffusion (extracellular to periplasm), no gene assigned. Closed in the default model.

PFAM
- ATP_C10H16N5O13P3 + Shikimate_C7H10O5 → ADP_C10H15N5O10P2 + H+ + Shikimate 5-phosphate_C7H11O8P in the cytosol. shikimate kinase (EC 2.7.1.71), encoded by FAEPRAA2165_00017.
- 4 H2O_H2O + UDPglucose_C15H24N2O17P2 + UDPgalactose_C15H24N2O17P2 + 2 dTDP-L-rhamnose_C16H26N2O15P2 ⇌ 5 H+ + UMP_C9H13N2O9P + UDP_C9H14N2O12P2 + 2 dTDP_C10H16N2O11P2 + capsular polysaccharide linkage unit, LPL specific_C30H59O32P1 in the cytosol. CPS synthase complex,  LPL specific, encoded by FAEPRAA2165_00986.

Folate Transporter/Exchane
- Folate_C19H19N7O6 [boundary] ⇌ Folate_C19H19N7O6 [extraorganism]. Folate transport via diffusion (extracellular to periplasm), no gene assigned.

Folate Transporter
- ATP_C10H16N5O13P3 [cytosol] + H2O_H2O [cytosol] + Folate_C19H19N7O6 [extraorganism] → ADP_C10H15N5O10P2 [cytosol] + H+ [cytosol] + Phosphate_H3O4P [cytosol] + Folate_C19H19N7O6 [cytosol]. Folate transport via ABC system (periplasm), encoded by FAEPRAA2165_02789.
- 2 NAD+_C21H27N7O14P2 + 5,6,7,8-Tetrahydrofolate_C19H23N7O6 ⇌ 2 H+ + 2 NADH_C21H29N7O14P2 + Folate_C19H19N7O6 in the cytosol. RHEA_31103, no gene assigned.

xanthine
- H+ [extraorganism] + Xanthine_C5H4N4O2 [extraorganism] → H+ [cytosol] + Xanthine_C5H4N4O2 [cytosol]. xanthine transport in via proton symport (periplasm), encoded by FAEPRAA2165_01586. Closed in the default model.

xanthine/Exchange
- Xanthine_C5H4N4O2 [boundary] → Xanthine_C5H4N4O2 [extraorganism]. xanthine transport via diffusion (extracellular to periplasm), no gene assigned. Closed in the default model.

potassium
- H+ [extraorganism] + potassium_K [extraorganism] → H+ [cytosol] + potassium_K [cytosol]. potassium transport out via proton antiport (periplasm), encoded by FAEPRAA2165_00944. Closed in the default model.

potassium/Exchange
- potassium_K [extraorganism] → potassium_K [boundary]. potassium transport via diffusion (extracellular to periplasm), no gene assigned. Closed in the default model.